AGORA2 Klebsiella pneumoniae VAKPC280: Tryptophan metabolism
Organism: Klebsiella pneumoniae VAKPC280
16 reactions and 30 genes.
Reactions are grouped by the subsystem they have in other AGORA2 strains.

1. 5-Hydroxy-L-Tryptophan Decarboxy-Lyase (5HLTDL), EC 4.1.1.28
   5-hydroxy-L-tryptophan + H+ => CO2 + Serotonin  (cytoplasm)
   Genes: WP_004151857.1 or HK41_RS06655

2. 5-Hydroxykynurenamine Decarboxy-Lyase (5HXKYNDCL), EC 4.1.1.28
   5-hydroxykynurenine + H+ => 5-Hydroxykynurenamine + CO2  (cytoplasm)
   Genes: HK41_RS06655 or WP_004151857.1

3. Acetyl Coenzyme A C-Acetyltransferase (ACACT1r), EC 2.3.1.9
   2 Acetyl-CoA <=> Acetoacetyl-CoA + CoA  (cytoplasm)
   Genes: HK41_RS12005 or HK41_RS17690 or HK41_RS11050 or HK41_RS22505 or WP_004151639.1 or HK41_RS00175 or HK41_RS17690 or HK41_RS12005 or HK41_RS11050 or WP_004152058.1 or WP_004151578.1 or WP_004151182.1 or WP_004151558.1 or WP_002913358.1 or HK41_RS22505 or HK41_RS09915 or WP_002916052.1 or HK41_RS00175

4. anthranilate synthase (ANS), EC 4.1.3.27
   chorismate + L-glutamine => anthranilate + L-glutamate + H+ + Pyruvate  (cytoplasm)
   Genes: HK41_RS16685 and HK41_RS16690

5. anthranilate phosphoribosyltransferase (ANPRT), EC 2.4.2.18
   anthranilate + 5-Phospho-alpha-D-ribose 1-diphosphate => Diphosphate + N-(5-Phospho-D-ribosyl)anthranilate  (cytoplasm)
   Genes: HK41_RS16685

6. phosphoribosylanthranilate isomerase (PRAI), EC 5.3.1.24
   N-(5-Phospho-D-ribosyl)anthranilate <=> 1-(2-Carboxyphenylamino)-1-deoxy-D-ribulose 5-phosphate  (cytoplasm)
   Genes: HK41_RS16680

7. indole-3-glycerol-phosphate synthase (IGPS), EC 4.1.1.48
   1-(2-Carboxyphenylamino)-1-deoxy-D-ribulose 5-phosphate + H+ => C-(3-Indolyl)-glycerol 3-phosphate + CO2 + H2O  (cytoplasm)
   Genes: HK41_RS16680

8. tryptophan synthase (indoleglycerol phosphate) (TRPS1), EC 4.2.1.20
   C-(3-Indolyl)-glycerol 3-phosphate + L-serine => Glyceraldehyde 3-phosphate + H2O + L-tryptophan  (cytoplasm)
   Genes: (HK41_RS16670 and HK41_RS16675) or HK41_RS04475

9. (1S,2R)-1-C-(indol-3-yl)glycerol 3-phosphate (TRPS3r), EC 4.2.1.20
   C-(3-Indolyl)-glycerol 3-phosphate <=> Glyceraldehyde 3-phosphate + Indole  (cytoplasm)
   Genes: (HK41_RS16670 and HK41_RS16675) or HK41_RS04475

10. tryptophan synthase (indole) (TRPS2), EC 4.2.1.122, 4.2.1.20
   Indole + L-serine => H2O + L-tryptophan  (cytoplasm)
   Genes: (HK41_RS16675 and HK41_RS16670) or HK41_RS04475

11. L-Tryptophan Decarboxy-Lyase (LTDCL), EC 4.1.1.28
   H+ + L-tryptophan => CO2 + Tryptamine  (cytoplasm)
   Genes: HK41_RS06655 or WP_004151857.1

12. anthranilate synthase 2 (ANS2), EC 4.1.3.27
   chorismate + Ammonium => anthranilate + H2O + H+ + Pyruvate  (cytoplasm)
   Genes: HK41_RS16685 and HK41_RS16690

13. 5-(2-Formylethyl)-4,6-dihydroxypicolinate: NADP+ Oxidoreductase (FEDHPNTOR)
   5-(beta-Formylethyl)-4,6-dihydroxypicolinate + H2O + NADP+ <=> 5-(beta-Carboxyethyl)-4,6-dihydroxypicolinate + 2 H+ + NADPH  (cytoplasm)
   Genes: WP_002913227.1 or WP_002920570.1 or HK41_RS21400 or WP_004884666.1 or HK41_RS17435

14. 5-(2-Formylethyl)-4,6-dihydroxypicolinate: NAD+ Oxidoreductase (FEDHPOR)
   5-(beta-Formylethyl)-4,6-dihydroxypicolinate + H2O + NAD+ <=> 5-(beta-Carboxyethyl)-4,6-dihydroxypicolinate + 2 H+ + NADH  (cytoplasm)
   Genes: WP_004884666.1 or HK41_RS21400 or WP_002913227.1 or WP_002920570.1 or HK41_RS17435

15. Catalase (HMR_4227), EC 1.11.1.6
   2 3-hydroxyanthranilate + 4 O2 => Cinnavalininate + 2 Hydrogen peroxide + 4 H+ + 2 superoxide  (cytoplasm)
   Genes: HK41_RS17190 or HK41_RS16570

16. Picolinic Acid Decarboxylase (PCLAD), EC 4.1.1.45
   cis,cis-2-amino-3-(3-oxoprop-1-enyl)but-2-enedioate + H+ => 2-aminomuconate 6-semialdehyde(1-) + CO2  (cytoplasm)
   Genes: WP_002920331.1 or WP_002910719.1

Genes: WP_004151857.1, HK41_RS06655, HK41_RS12005, HK41_RS17690, HK41_RS11050, HK41_RS22505, WP_004151639.1, HK41_RS00175, WP_004152058.1, WP_004151578.1, WP_004151182.1, WP_004151558.1, WP_002913358.1, HK41_RS09915, WP_002916052.1, HK41_RS16685, HK41_RS16690, WP_002913227.1, WP_002920570.1, HK41_RS21400, WP_004884666.1, HK41_RS17435, HK41_RS17190, HK41_RS16570, HK41_RS16680, WP_002920331.1, WP_002910719.1, HK41_RS16670, HK41_RS16675, HK41_RS04475